Amino Acid Metabolism in an organism or community that the file does not name
Subsystem of bg11-EX_photon_e:95.61-wt_30Context_Model (extrevaro/e-merlin), a genome-scale metabolic model of an organism or community that the file does not name. It holds 3 reactions and 3 genes.
The model file names no subsystems; reactions are grouped by the subsystem or pathway that their identifiers have in BiGG, VMH, KEGG or MetaCyc, so a group may be only a fragment of its pathway.

- H+ + Nicotinamide adenine dinucleotide - reduced + Pyruvate + Ammonium → H2O + Nicotinamide adenine dinucleotide + L-Alanine in the cytosol. L-alanine dehydrogenase (EC 1.4.1.1), encoded by SGL_RS02960.
- H2O + Nicotinamide adenine dinucleotide + L-Glutamate 5-semialdehyde → 2 H+ + Nicotinamide adenine dinucleotide - reduced + L-Glutamate in the cytosol. PUTA3 (EC 1.2.1.88, 1.5.1.12), encoded by SGL_RS11170.
- L-Glutamate + N2-Acetyl-L-ornithine ⇌ N-Acetyl-L-glutamate + Ornithine in the cytosol. Ornithine transacetylase (EC 2.3.1.35), encoded by SGL_RS10330.

Genes: SGL_RS02960, SGL_RS11170, SGL_RS10330